Cardiolipin Biosynthesis CL(22:5(4Z,7Z,10Z,13Z,16Z)/20:4(5Z,8Z,11Z,14Z)/20:5(5Z,8Z,11Z,14Z,17Z)/16:1(9Z)) (SMP0336874)

Organism: Mus musculus
Category: Metabolite Pathway / Metabolic

Description
Cardiolipin (CL) is an important component of the inner mitochondrial membrane where it constitutes about 20% of the total lipid composition. It is essential for the optimal function of numerous enzymes that are involved in mitochondrial energy metabolism (Wikipedia). Cardiolipin biosynthesis occurs mainly in the mitochondria, but there also exists an alternative synthesis route for CDP-diacylglycerol that takes place in the endoplasmic reticulum. This second route may supplement this pathway. All membrane-localized enzymes are coloured dark green in the image. First, dihydroxyacetone phosphate (or glycerone phosphate) from glycolysis is used by the cytosolic enzyme glycerol-3-phosphate dehydrogenase [NAD(+)] to synthesize sn-glycerol 3-phosphate. Second, the mitochondrial outer membrane enzyme glycerol-3-phosphate acyltransferase esterifies an acyl-group to the sn-1 position of sn-glycerol 3-phosphate to form 1-acyl-sn-glycerol 3-phosphate (lysophosphatidic acid or LPA). Third, the enzyme 1-acyl-sn-glycerol-3-phosphate acyltransferase converts LPA into phosphatidic acid (PA or 1,2-diacyl-sn-glycerol 3-phosphate) by esterifying an acyl-group to the sn-2 position of the glycerol backbone. PA is then transferred to the inner mitochondrial membrane to continue cardiolipin synthesis. Fourth, magnesium-dependent phosphatidate cytidylyltransferase catalyzes the conversion of PA into CDP-diacylglycerol. Fifth, CDP-diacylglycerol--glycerol-3-phosphate 3-phosphatidyltransferase synthesizes phosphatidylglycerophosphate (PGP). Sixth, phosphatidylglycerophosphatase and protein-tyrosine phosphatase dephosphorylates PGP to form phosphatidylglycerol (PG). Last, cardiolipin synthase catalyzes the synthesis of cardiolipin by transferring a phosphatidyl group from a second CDP-diacylglycerol to PG. It requires a divalent metal cation cofactor.

References
PMID 3027100, PMID 3755721, PMID 3015943, PMID 1721057, PMID 16682971, PMID 16141072